Complex Alcohol Metabolism in Saccharomyces cerevisiae S288C
Subsystem of iMM904_NADcorrected_1127_MTHFDi (tlawrence3/Tasmanian-Devil), a genome-scale metabolic model of Saccharomyces cerevisiae S288C. It holds 26 reactions and 17 genes.

1. 3 Methyl 2 oxobutanoate decarboxylase, EC 4.1.1.72
   3 Methyl 2 oxobutanoate + H => 2_methylpropanal + CO2  (cytoplasm)
   Genes: PDC5 or PDC1 or (PDC6 and PDC6)

2. aldehyde dehydrogenase isobutyl alcohol NAD, EC 1.1.1.1
   2_methylpropanal + H + Nicotinamide adenine dinucleotide reduced => isobutyl_alcohol + NAD+  (cytoplasm)
   Genes: ADH4 or ADH5 or SFA1 or ADH1 or ADH2

3. Alcohol Acetyltransferase isobutyl alcohol
   Acetyl_CoA + isobutyl_alcohol => Coenzyme_A + isobutyl_acetate  (cytoplasm)
   Genes: ATF1 or ATF2

4. Isobutyl acetate hydrolyzing esterase, EC 3.1
   H2O + isobutyl_acetate => Acetate + H + isobutyl_alcohol  (cytoplasm)
   Genes: IAH1

5. aldehyde dehydrogenase isobutyl alcohol NADP, EC 1.1.1, 1.1.1.1, 1.1.1.21
   2_methylpropanal + H + Nicotinamide adenine dinucleotide phosphate reduced => isobutyl_alcohol + NADP+  (cytoplasm)
   Genes: CSG2 or ADH6

6. 3 Methyl 2 oxopentanoate decarboxylase, EC 4.1.1.72
   S 3 Methyl 2 oxopentanoate + H => 2_methylbutyraldehyde + CO2  (cytoplasm)
   Genes: PDC1 or THI3 or PDC5 or PDC6 or ARO10

7. aldehyde dehydrogenase 2 methylbutanol NAD, EC 1.1.1.1, 1.1.1.2
   2_methylbutyraldehyde + H + Nicotinamide adenine dinucleotide reduced => 2 methyl 1 butanol + NAD+  (cytoplasm)
   Genes: ADH5 or ADH2 or SFA1 or ADH4 or ADH1

8. Alcohol Acetyltransferase 2 methylbutanol
   2 methyl 1 butanol + Acetyl_CoA => 2 methylbutyl acetate + Coenzyme_A  (cytoplasm)
   Genes: ATF1 or ATF2

9. aldehyde dehydrogenase 2 methylbutanol NADP, EC 1.1.1.2, 1.1.1.21
   2_methylbutyraldehyde + H + Nicotinamide adenine dinucleotide phosphate reduced => 2 methyl 1 butanol + NADP+  (cytoplasm)
   Genes: YPR1 or ADH6 or CSG2

10. 4 Methyl 2 oxopentanoate decarboxylase, EC 4.1.1.1
   4 Methyl 2 oxopentanoate + H => 3_Methylbutanal + CO2  (cytoplasm)
   Genes: THI3 or ARO10

11. aldehyde dehydrogenase isoamyl alcohol NAD, EC 1.1.1.1, 1.1.1.265
   3_Methylbutanal + H + Nicotinamide adenine dinucleotide reduced => Isoamyl_alcohol + NAD+  (cytoplasm)
   Genes: SFA1 or ADH4 or ADH2 or ADH1 or ADH5

12. Alcohol Acetyltransferase isoamyl alcohol, EC 2.3.1.84
   Acetyl_CoA + Isoamyl_alcohol => Coenzyme_A + isoamyl_acetate  (cytoplasm)
   Genes: ATF1 or ATF2

13. Isoamyl acetate hydrolyzing esterase, EC 3.1
   H2O + isoamyl_acetate => Acetate + H + Isoamyl_alcohol  (cytoplasm)
   Genes: IAH1

14. aldehyde dehydrogenase isoamyl alcohol NADP, EC 1.1.1.265
   3_Methylbutanal + H + Nicotinamide adenine dinucleotide phosphate reduced => Isoamyl_alcohol + NADP+  (cytoplasm)
   Genes: ADH6 or CSG2

15. aldehyde dehydrogenase 2 methylbutanol NAD mitochondrial, EC 1.1.1.1, 1.1.1.2
   2_methylbutyraldehyde + H + Nicotinamide adenine dinucleotide reduced => 2 methyl 1 butanol + NAD+  (mitochondrion)
   Genes: ADH3

16. aldehyde dehydrogenase isobutyl alcohol NAD mitochondrial, EC 1.1.1.1
   2_methylpropanal + H + Nicotinamide adenine dinucleotide reduced => isobutyl_alcohol + NAD+  (mitochondrion)
   Genes: ADH3

17. aldehyde dehydrogenase isoamyl alcohol NAD mitochondrial, EC 1.1.1.1, 1.1.1.265
   3_Methylbutanal + H + Nicotinamide adenine dinucleotide reduced => Isoamyl_alcohol + NAD+  (mitochondrion)
   Genes: ADH3

18. aldehyde dehydrogenase 2 phenylethanol NAD mitochondrial, EC 1.1.1.1, 1.1.1.90
   H + Nicotinamide adenine dinucleotide reduced + Phenylacetaldehyde => 2_phenylethanol + NAD+  (mitochondrion)
   Genes: ADH3

19. aldehyde dehydrogenase tryptophol NAD, EC 1.1.1.190
   H + Indole 3 acetaldehyde + Nicotinamide adenine dinucleotide reduced => Indole 3 ethanol + NAD+  (cytoplasm)
   Genes: ADH4 or SFA1 or ADH2 or ADH5 or ADH1

20. aldehyde dehydrogenase tryptophol NAD mitochondrial, EC 1.1.1.190
   H + Indole 3 acetaldehyde + Nicotinamide adenine dinucleotide reduced => Indole 3 ethanol + NAD+  (mitochondrion)
   Genes: ADH3

21. Phenylpyruvate decarboxylase, EC 4.1.1.-, 4.1.1.43
   H + Phenylpyruvate => CO2 + Phenylacetaldehyde  (cytoplasm)
   Genes: PDC1 or PDC5 or PDC6 or ARO10

22. aldehyde dehydrogenase 2 phenylethanol NAD, EC 1.1.1.1, 1.1.1.90
   H + Nicotinamide adenine dinucleotide reduced + Phenylacetaldehyde => 2_phenylethanol + NAD+  (cytoplasm)
   Genes: ADH4 or ADH2 or SFA1 or ADH1 or ADH5

23. Alcohol Acetyltransferase Phenylethanol alcohol, EC 2.3.1.224
   2_phenylethanol + Acetyl_CoA => Coenzyme_A + Phenethyl_acetate  (cytoplasm)
   Genes: ATF1 or ATF2

24. aldehyde dehydrogenase 2 phenylethanol NADP, EC 1.1.1, 1.1.1.21
   H + Nicotinamide adenine dinucleotide phosphate reduced + Phenylacetaldehyde => 2_phenylethanol + NADP+  (cytoplasm)
   Genes: ADH6 or CSG2

25. Ethyl acetate hydrolyzing esterase
   Acetic_ester + H2O => Acetate + Ethanol + H  (cytoplasm)
   Genes: IAH1

26. Alcohol Acetyltransferase ethanol
   Acetyl_CoA + Ethanol => Acetic_ester + Coenzyme_A  (cytoplasm)
   Genes: ATF1 or ATF2